Drug metabolism in Enterococcus faecalis B1618
Subsystem of AGORA2 Enterococcus faecalis B1618, a genome-scale metabolic model of Enterococcus faecalis B1618, version 2.01. It holds 6 reactions and 7 genes.

1. Alkaline Phosphatase (Fostamatinib)
   O2 + R788 (Fostamatinib) => CO2 + H+ + phosphate + R406  (cytosol)
   Genes: 1157346.3.2810.peg

2. Chloramphenicol Microbiota nitroreduction
   Chloramphenicol + H+ + NADPH <=> H2O + NADP+ + Nitrosochloramphenicol  (cytosol)
   Genes: 1157346.3.387.peg

3. Clonazepam Microbiota nitroreduction
   Clonazepam + 3 H+ + 3 NADPH <=> 7-Aminoclonazepam + 2 H2O + 3 NADP+  (cytosol)
   Genes: 1157346.3.387.peg

4. Cytidine Deaminase (Gemcitabine)
   Gemcitabine + H2O + H+ => 2,2-Difluorodeoxyuridine + Ammonium  (cytosol)
   Genes: 1157346.3.172.peg

5. Cytosine Deaminase (5-Fluorocytosine)
   5-Fluorocytosine + H2O + H+ => 5-Fluorouracil + Ammonium  (cytosol)
   Genes: 1157346.3.1029.peg or 1157346.3.1030.peg or 1157346.3.363.peg or 1157346.3.375.peg

6. Nitrazepam Microbiota nitroreduction
   3 H+ + 3 NADPH + Nitrazepam, Benzalin, Neozepam <=> 7-Amino Nitrozepam + 2 H2O + 3 NADP+  (cytosol)
   Genes: 1157346.3.387.peg

Genes: 1157346.3.2810.peg, 1157346.3.387.peg, 1157346.3.172.peg, 1157346.3.1029.peg, 1157346.3.1030.peg, 1157346.3.363.peg, 1157346.3.375.peg